Ubiquinone and other terpenoid-quinone biosynthesis in Thiomicrospira aerophila AL3
Subsystem of KBase model GCF_000227665.2, a genome-scale metabolic model of Thiomicrospira aerophila AL3. It holds 14 reactions and 9 genes.
The model file names no subsystems; reactions are grouped by the subsystem or pathway that their identifiers have in BiGG, VMH, KEGG or MetaCyc, so a group may be only a fragment of its pathway.

reaction | equation | compartment | EC | gene rule | PMID
L-Tyrosine:2-oxoglutarate aminotransferase | 2-Oxoglutarate + L-Tyrosine <=> L-Glutamate + p-hydroxyphenylpyruvate | cytosol | 2.6.1.1, 2.6.1.5, 2.6.1.57 | (THIAE_RS05290 and THIAE_RS09000) or (THIAE_RS04785 and THIAE_RS07410) | -
chorismate pyruvate-lyase (4-hydroxybenzoate-forming) | Chorismate => Pyruvate + 4-Hydroxybenzoate | cytosol | 4.1.3.40 | THIAE_RS10470 | -
solanesyl-diphosphate:4-hydroxybenzoate nonaprenyltransferase | 4-Hydroxybenzoate + Solanesyl diphosphate <=> PPi + H+ + Nonaprenyl-4-hydroxybenzoate | cytosol | 2.5.1.39 | THIAE_RS09980 | -
all-trans-octaprenyl-diphosphate:4-hydroxybenzoate 3-octaprenyltransferase | 4-Hydroxybenzoate + Farnesylfarnesylgeraniol => PPi + H+ + 3-Octaprenyl-4-hydroxybenzoate | cytosol | 2.5.1.-, 2.5.1.39 | THIAE_RS09980 | -
3-octaprenyl-4-hydroxybenzoate carboxy-lyase | H+ + 3-Octaprenyl-4-hydroxybenzoate => CO2 + 2-Octaprenylphenol | cytosol | 4.1.1.- | - | -
rxn03394 | NADPH + O2 + H+ + 2-Octaprenylphenol => H2O + NADP + 2-Octaprenyl-6-hydroxyphenol | cytosol | 1.14.13.- | THIAE_RS01940 | -
S-adenosyl-L-methionine:3-(all-trans-octaprenyl)benzene-1,2-diol 2-O-methyltransferase | S-Adenosyl-L-methionine + 2-Octaprenyl-6-hydroxyphenol <=> S-Adenosyl-homocysteine + H+ + 2-Octaprenyl-6-methoxyphenol | cytosol | 2.1.1.222 | THIAE_RS04765 | -
3-demethylubiquinone-9 3-o-methyltransferase | S-Adenosyl-L-methionine + 2-Octaprenyl-3-methyl-5-hydroxy-6-methoxy-1,4-benzoquinone <=> S-Adenosyl-homocysteine + H+ + Ubiquinone-8 | cytosol | 2.1.1.64 | THIAE_RS04765 | -
(1R,6R)-6-hydroxy-2-succinylcyclohexa-2,4-diene-1-carboxylate hydrolyase (2-succinylbenzoate-forming) | SHCHC => H2O + Succinylbenzoate | cytosol | 4.2.1.113 | - | -
O-Succinylbenzoate:CoA ligase (AMP-forming) | ATP + CoA + Succinylbenzoate => PPi + AMP + H+ + Succinylbenzoyl-CoA | cytosol | 6.2.1.26 | - | -
O-Succinylbenzoyl-CoA 1,4-dihydroxy-2-naphthoate-lyase | Succinylbenzoyl-CoA => CoA + 1-4-Dihydroxy-2-naphthoate | cytosol | 4.1.3.36 | - | -
Chorismate hydroxymutase | Chorismate => Isochorismate | cytosol | 5.4.4.2, 5.4.99.6 | - | -
rxn03397_c0 | S-Adenosyl-L-methionine + 2-Octaprenyl-6-methoxy-1,4-benzoquinone => S-Adenosyl-homocysteine + H+ + 2-Octaprenyl-3-methyl-6-methoxy-1,4-benzoquinone | cytosol | 2.1.1.201 | - | -
2-Octaprenyl-3-methyl-6-methoxy-1,4-benzoquinone ,NADPH2:oxygen oxidoreductase | NADPH + O2 + H+ + 2-Octaprenyl-3-methyl-6-methoxy-1,4-benzoquinone => H2O + NADP + 2-Octaprenyl-3-methyl-5-hydroxy-6-methoxy-1,4-benzoquinone | cytosol | 1.14.13.- | THIAE_RS03035 | -